A KEGG organism pathway
Organism: Wolbachia endosymbiont of Ostrinia scapulalis (Prokaryotes > Bacteria > Alphaproteobacteria > Wolbachia)
Projected from a reference pathway through KEGG orthologs, so not all of it need apply to this organism.

[Reaction sequence 1]
1. Acetyl-[acyl-carrier protein] + Malonyl-[acyl-carrier protein] => Acetoacetyl-[acp]. Acetyl-[acyl-carrier protein] + Malonyl-[acyl-carrier protein] <=> Acetoacetyl-[acp] + CO2 + Acyl-carrier protein (R04355, EC 2.3.1.179). Catalysed by 3-oxoacyl-[acyl-carrier-protein] synthase II: fabF (M1L26_001100).
2. Acetoacetyl-[acp] <=> (3R)-3-Hydroxybutanoyl-[acyl-carrier protein]. (3R)-3-Hydroxybutanoyl-[acyl-carrier protein] + NADP+ <=> Acetoacetyl-[acp] + NADPH + H+ (R04533, EC 1.1.1.100). Catalysed by 3-oxoacyl-[acyl-carrier protein] reductase: fabG (M1L26_000377).
3. (3R)-3-Hydroxybutanoyl-[acyl-carrier protein] <=> But-2-enoyl-[acyl-carrier protein]. (3R)-3-Hydroxybutanoyl-[acyl-carrier protein] <=> But-2-enoyl-[acyl-carrier protein] + H2O (R04428, EC 4.2.1.59). Catalysed by 3-hydroxyacyl-[acyl-carrier-protein] dehydratase: fabZ (M1L26_000164).
4. But-2-enoyl-[acyl-carrier protein] <=> Butyryl-[acp]. Butyryl-[acp] + NAD+ <=> But-2-enoyl-[acyl-carrier protein] + NADH + H+ (R04429, EC 1.3.1.9). Catalysed by enoyl-[acyl-carrier protein] reductase I: M1L26_000623; enoyl-[acyl-carrier protein] reductase II: M1L26_000924. Alternatively: Butyryl-[acp] + NADP+ <=> But-2-enoyl-[acyl-carrier protein] + NADPH + H+ (R04430, EC 1.3.1.10). Catalysed by enoyl-[acyl-carrier protein] reductase I: M1L26_000623.
5. Butyryl-[acp] + Malonyl-[acyl-carrier protein] => 3-Oxohexanoyl-[acp]. Butyryl-[acp] + Malonyl-[acyl-carrier protein] <=> 3-Oxohexanoyl-[acp] + CO2 + Acyl-carrier protein (R04952, EC 2.3.1.179). Catalysed by 3-oxoacyl-[acyl-carrier-protein] synthase II: fabF.
6. 3-Oxohexanoyl-[acp] <=> (3R)-3-Hydroxyhexanoyl-[acyl-carrier protein]. (3R)-3-Hydroxyhexanoyl-[acyl-carrier protein] + NADP+ <=> 3-Oxohexanoyl-[acp] + NADPH + H+ (R04953, EC 1.1.1.100). Catalysed by 3-oxoacyl-[acyl-carrier protein] reductase: fabG.
7. (3R)-3-Hydroxyhexanoyl-[acyl-carrier protein] <=> trans-Hex-2-enoyl-[acp]. (3R)-3-Hydroxyhexanoyl-[acyl-carrier protein] <=> trans-Hex-2-enoyl-[acp] + H2O (R04954, EC 4.2.1.59). Catalysed by 3-hydroxyacyl-[acyl-carrier-protein] dehydratase: fabZ.
8. trans-Hex-2-enoyl-[acp] <=> Hexanoyl-[acp]. Hexanoyl-[acp] + NAD+ <=> trans-Hex-2-enoyl-[acp] + NADH + H+ (R04955, EC 1.3.1.9). Catalysed by enoyl-[acyl-carrier protein] reductase I: M1L26_000623; enoyl-[acyl-carrier protein] reductase II: M1L26_000924. Alternatively: Hexanoyl-[acp] + NADP+ <=> trans-Hex-2-enoyl-[acp] + NADPH + H+ (R04956, EC 1.3.1.10). Catalysed by enoyl-[acyl-carrier protein] reductase I: M1L26_000623.
9. Hexanoyl-[acp] + Malonyl-[acyl-carrier protein] => 3-Oxooctanoyl-[acp]. Hexanoyl-[acp] + Malonyl-[acyl-carrier protein] <=> 3-Oxooctanoyl-[acp] + CO2 + Acyl-carrier protein (R04957, EC 2.3.1.179). Catalysed by 3-oxoacyl-[acyl-carrier-protein] synthase II: fabF.
10. 3-Oxooctanoyl-[acp] <=> (3R)-3-Hydroxyoctanoyl-[acyl-carrier protein]. (3R)-3-Hydroxyoctanoyl-[acyl-carrier protein] + NADP+ <=> 3-Oxooctanoyl-[acp] + NADPH + H+ (R04536, EC 1.1.1.100). Catalysed by 3-oxoacyl-[acyl-carrier protein] reductase: fabG.
11. (3R)-3-Hydroxyoctanoyl-[acyl-carrier protein] <=> trans-Oct-2-enoyl-[acp]. (3R)-3-Hydroxyoctanoyl-[acyl-carrier protein] <=> trans-Oct-2-enoyl-[acp] + H2O (R04537, EC 4.2.1.59). Catalysed by 3-hydroxyacyl-[acyl-carrier-protein] dehydratase: fabZ.
12. trans-Oct-2-enoyl-[acp] <=> Octanoyl-[acp]. Octanoyl-[acp] + NAD+ <=> trans-Oct-2-enoyl-[acp] + NADH + H+ (R04958, EC 1.3.1.9). Catalysed by enoyl-[acyl-carrier protein] reductase I: M1L26_000623; enoyl-[acyl-carrier protein] reductase II: M1L26_000924. Alternatively: Octanoyl-[acp] + NADP+ <=> trans-Oct-2-enoyl-[acp] + NADPH + H+ (R04959, EC 1.3.1.10). Catalysed by enoyl-[acyl-carrier protein] reductase I: M1L26_000623.
13. Octanoyl-[acp] + Malonyl-[acyl-carrier protein] => 3-Oxodecanoyl-[acp]. Octanoyl-[acp] + Malonyl-[acyl-carrier protein] <=> 3-Oxodecanoyl-[acp] + CO2 + Acyl-carrier protein (R04960, EC 2.3.1.179). Catalysed by 3-oxoacyl-[acyl-carrier-protein] synthase II: fabF.
14. 3-Oxodecanoyl-[acp] <=> (3R)-3-Hydroxydecanoyl-[acyl-carrier protein]. (3R)-3-Hydroxydecanoyl-[acyl-carrier protein] + NADP+ <=> 3-Oxodecanoyl-[acp] + NADPH (R04534, EC 1.1.1.100). Catalysed by 3-oxoacyl-[acyl-carrier protein] reductase: fabG.
15. (3R)-3-Hydroxydecanoyl-[acyl-carrier protein] <=> trans-Dec-2-enoyl-[acp]. (3R)-3-Hydroxydecanoyl-[acyl-carrier protein] <=> trans-Dec-2-enoyl-[acp] + H2O (R04535, EC 4.2.1.59). Catalysed by 3-hydroxyacyl-[acyl-carrier-protein] dehydratase: fabZ.
16. trans-Dec-2-enoyl-[acp] <=> Decanoyl-[acp]. Decanoyl-[acp] + NAD+ <=> trans-Dec-2-enoyl-[acp] + NADH + H+ (R04961, EC 1.3.1.9). Catalysed by enoyl-[acyl-carrier protein] reductase I: M1L26_000623; enoyl-[acyl-carrier protein] reductase II: M1L26_000924. Alternatively: Decanoyl-[acp] + NADP+ <=> trans-Dec-2-enoyl-[acp] + NADPH + H+ (R04962, EC 1.3.1.10). Catalysed by enoyl-[acyl-carrier protein] reductase I: M1L26_000623.
17. Decanoyl-[acp] + Malonyl-[acyl-carrier protein] => 3-Oxododecanoyl-[acp]. Decanoyl-[acp] + Malonyl-[acyl-carrier protein] <=> 3-Oxododecanoyl-[acp] + CO2 + Acyl-carrier protein (R04963, EC 2.3.1.179). Catalysed by 3-oxoacyl-[acyl-carrier-protein] synthase II: fabF.
18. 3-Oxododecanoyl-[acp] <=> (3R)-3-Hydroxydodecanoyl-[acyl-carrier protein]. (3R)-3-Hydroxydodecanoyl-[acyl-carrier protein] + NADP+ <=> 3-Oxododecanoyl-[acp] + NADPH + H+ (R04964, EC 1.1.1.100). Catalysed by 3-oxoacyl-[acyl-carrier protein] reductase: fabG.
19. (3R)-3-Hydroxydodecanoyl-[acyl-carrier protein] <=> trans-Dodec-2-enoyl-[acp]. (3R)-3-Hydroxydodecanoyl-[acyl-carrier protein] <=> trans-Dodec-2-enoyl-[acp] + H2O (R04965, EC 4.2.1.59). Catalysed by 3-hydroxyacyl-[acyl-carrier-protein] dehydratase: fabZ.
20. trans-Dodec-2-enoyl-[acp] <=> Dodecanoyl-[acyl-carrier protein]. Dodecanoyl-[acyl-carrier protein] + NAD+ <=> trans-Dodec-2-enoyl-[acp] + NADH + H+ (R04724, EC 1.3.1.9). Catalysed by enoyl-[acyl-carrier protein] reductase I: M1L26_000623; enoyl-[acyl-carrier protein] reductase II: M1L26_000924. Alternatively: Dodecanoyl-[acyl-carrier protein] + NADP+ <=> trans-Dodec-2-enoyl-[acp] + NADPH + H+ (R04725, EC 1.3.1.10). Catalysed by enoyl-[acyl-carrier protein] reductase I: M1L26_000623.
21. Dodecanoyl-[acyl-carrier protein] + Malonyl-[acyl-carrier protein] => 3-Oxotetradecanoyl-[acp]. Dodecanoyl-[acyl-carrier protein] + Malonyl-[acyl-carrier protein] <=> 3-Oxotetradecanoyl-[acp] + CO2 + Acyl-carrier protein (R04726, EC 2.3.1.179). Catalysed by 3-oxoacyl-[acyl-carrier-protein] synthase II: fabF.
22. 3-Oxotetradecanoyl-[acp] <=> (3R)-3-Hydroxytetradecanoyl-[acyl-carrier protein]. (3R)-3-Hydroxytetradecanoyl-[acyl-carrier protein] + NADP+ <=> 3-Oxotetradecanoyl-[acp] + NADPH + H+ (R04566, EC 1.1.1.100). Catalysed by 3-oxoacyl-[acyl-carrier protein] reductase: fabG.
23. (3R)-3-Hydroxytetradecanoyl-[acyl-carrier protein] <=> trans-Tetradec-2-enoyl-[acp]. (3R)-3-Hydroxytetradecanoyl-[acyl-carrier protein] <=> trans-Tetradec-2-enoyl-[acp] + H2O (R04568, EC 4.2.1.59). Catalysed by 3-hydroxyacyl-[acyl-carrier-protein] dehydratase: fabZ.
24. trans-Tetradec-2-enoyl-[acp] <=> Tetradecanoyl-[acp]. Tetradecanoyl-[acp] + NAD+ <=> trans-Tetradec-2-enoyl-[acp] + NADH + H+ (R04966, EC 1.3.1.9). Catalysed by enoyl-[acyl-carrier protein] reductase I: M1L26_000623; enoyl-[acyl-carrier protein] reductase II: M1L26_000924. Alternatively: Tetradecanoyl-[acp] + NADP+ <=> trans-Tetradec-2-enoyl-[acp] + NADPH + H+ (R04967, EC 1.3.1.10). Catalysed by enoyl-[acyl-carrier protein] reductase I: M1L26_000623.
25. Tetradecanoyl-[acp] + Malonyl-[acyl-carrier protein] => 3-Oxohexadecanoyl-[acp]. Tetradecanoyl-[acp] + Malonyl-[acyl-carrier protein] <=> 3-Oxohexadecanoyl-[acp] + CO2 + Acyl-carrier protein (R04968, EC 2.3.1.179). Catalysed by 3-oxoacyl-[acyl-carrier-protein] synthase II: fabF.
26. 3-Oxohexadecanoyl-[acp] <=> (3R)-3-Hydroxypalmitoyl-[acyl-carrier protein]. (3R)-3-Hydroxypalmitoyl-[acyl-carrier protein] + NADP+ <=> 3-Oxohexadecanoyl-[acp] + NADPH + H+ (R04543, EC 1.1.1.100). Catalysed by 3-oxoacyl-[acyl-carrier protein] reductase: fabG.
27. (3R)-3-Hydroxypalmitoyl-[acyl-carrier protein] <=> trans-Hexadec-2-enoyl-[acp]. (3R)-3-Hydroxypalmitoyl-[acyl-carrier protein] <=> trans-Hexadec-2-enoyl-[acp] + H2O (R04544, EC 4.2.1.59). Catalysed by 3-hydroxyacyl-[acyl-carrier-protein] dehydratase: fabZ.
28. trans-Hexadec-2-enoyl-[acp] <=> Hexadecanoyl-[acp]. Hexadecanoyl-[acp] + NAD+ <=> trans-Hexadec-2-enoyl-[acp] + NADH + H+ (R04969, EC 1.3.1.9). Catalysed by enoyl-[acyl-carrier protein] reductase I: M1L26_000623; enoyl-[acyl-carrier protein] reductase II: M1L26_000924. Alternatively: Hexadecanoyl-[acp] + NADP+ <=> trans-Hexadec-2-enoyl-[acp] + NADPH + H+ (R04970, EC 1.3.1.10). Catalysed by enoyl-[acyl-carrier protein] reductase I: M1L26_000623.

[Reaction sequence 2 (genes listed for only part of it)]
1. Acetyl-CoA <=> Malonyl-CoA. Reaction R00742. No gene is listed for this step.
2. Malonyl-CoA => Malonyl-[acyl-carrier protein]. Malonyl-CoA + Acyl-carrier protein <=> CoA + Malonyl-[acyl-carrier protein] (R01626, EC 2.3.1.39). Catalysed by [acyl-carrier-protein] S-malonyltransferase: fabD (M1L26_000971).
3. From the substrate of step 1: Acetyl-CoA => Acetyl-[acyl-carrier protein]. Reaction R01624. No gene is listed for this step.
4. Acetyl-[acyl-carrier protein] + Malonyl-[acyl-carrier protein] => Acetoacetyl-[acp]. Reaction R04355 (fabF), as in step 1 of reaction sequence 1.
* Alternative to steps 3-4: Acetyl-CoA + Malonyl-[acyl-carrier protein] => Acetoacetyl-[acp]. Acetyl-CoA + Malonyl-[acyl-carrier protein] <=> Acetoacetyl-[acp] + CoA + CO2 (R10707, EC 2.3.1.180). Catalysed by 3-oxoacyl-[acyl-carrier-protein] synthase III: M1L26_000173.

[Further reactions]
* Acyl-[acyl-carrier protein] + Malonyl-[acyl-carrier protein] => 3-Oxoacyl-[acyl-carrier protein]. Acyl-[acyl-carrier protein] + Malonyl-[acyl-carrier protein] <=> 3-Oxoacyl-[acyl-carrier protein] + CO2 + Acyl-carrier protein (R02768, EC 2.3.1.179). Catalysed by 3-oxoacyl-[acyl-carrier-protein] synthase II: fabF.
* 3-Oxoacyl-[acyl-carrier protein] <=> (3R)-3-Hydroxyacyl-[acyl-carrier protein]. (3R)-3-Hydroxyacyl-[acyl-carrier protein] + NADP+ <=> 3-Oxoacyl-[acyl-carrier protein] + NADPH + H+ (R02767, EC 1.1.1.100). Catalysed by 3-oxoacyl-[acyl-carrier protein] reductase: fabG.
* (3R)-3-Hydroxyacyl-[acyl-carrier protein] <=> trans-2,3-Dehydroacyl-[acyl-carrier protein]. (3R)-3-Hydroxyacyl-[acyl-carrier protein] <=> trans-2,3-Dehydroacyl-[acyl-carrier protein] + H2O (R10208, EC 4.2.1.59). Catalysed by 3-hydroxyacyl-[acyl-carrier-protein] dehydratase: fabZ.
* trans-2,3-Dehydroacyl-[acyl-carrier protein] <=> Acyl-[acyl-carrier protein]. Acyl-[acyl-carrier protein] + NAD+ <=> trans-2,3-Dehydroacyl-[acyl-carrier protein] + NADH + H+ (R01403, EC 1.3.1.9). Catalysed by enoyl-[acyl-carrier protein] reductase I: M1L26_000623; enoyl-[acyl-carrier protein] reductase II: M1L26_000924.
* trans-2,3-Dehydroacyl-[acyl-carrier protein] <=> Acyl-[acyl-carrier protein]. Acyl-[acyl-carrier protein] + NADP+ <=> trans-2,3-Dehydroacyl-[acyl-carrier protein] + NADPH + H+ (R01404, EC 1.3.1.10). Catalysed by enoyl-[acyl-carrier protein] reductase I: M1L26_000623.
* Hexadecanoyl-[acp] + Malonyl-[acyl-carrier protein] => 3-Oxostearoyl-[acp]. Hexadecanoyl-[acp] + Malonyl-[acyl-carrier protein] <=> 3-Oxostearoyl-[acp] + Acyl-carrier protein + CO2 (R07762, EC 2.3.1.179). Catalysed by 3-oxoacyl-[acyl-carrier-protein] synthase II: fabF.
* 3-Oxostearoyl-[acp] <=> (3R)-3-Hydroxyoctadecanoyl-[acyl-carrier protein]. 3-Oxostearoyl-[acp] + NADPH + H+ <=> (3R)-3-Hydroxyoctadecanoyl-[acyl-carrier protein] + NADP+ (R07763, EC 1.1.1.100). Catalysed by 3-oxoacyl-[acyl-carrier protein] reductase: fabG.
* (3R)-3-Hydroxyoctadecanoyl-[acyl-carrier protein] <=> (2E)-Octadecenoyl-[acp]. (3R)-3-Hydroxyoctadecanoyl-[acyl-carrier protein] <=> (2E)-Octadecenoyl-[acp] + H2O (R07764, EC 2.3.1.-, 4.2.1.-). Catalysed by 3-hydroxyacyl-[acyl-carrier-protein] dehydratase: fabZ.
* (2E)-Octadecenoyl-[acp] <=> Octadecanoyl-[acyl-carrier protein]. (2E)-Octadecenoyl-[acp] + NADH + H+ <=> Octadecanoyl-[acyl-carrier protein] + NAD+ (R07765, EC 1.3.1.9). Catalysed by enoyl-[acyl-carrier protein] reductase I: M1L26_000623; enoyl-[acyl-carrier protein] reductase II: M1L26_000924.

[Other genes on the map]
* acpP (M1L26_001099): acyl carrier protein [K02078]

This pathway is Fatty acid biosynthesis - Wolbachia endosymbiont of Ostrinia scapulalis.
KEGG pathway wek00061
Class: Metabolism > Lipid metabolism

[Modules complete in this genome]
* Fatty acid biosynthesis, elongation (M00083)
